Cardiolipin Biosynthesis CL(16:1(9Z)/20:4(5Z,8Z,11Z,14Z)/20:2(11Z,14Z)/18:2(9Z,12Z)) (SMP0211076)

Organism: Homo sapiens
Category: Metabolite Pathway / Metabolic

Description
Cardiolipin (CL) is an important component of the inner mitochondrial membrane where it constitutes about 20% of the total lipid composition. It is essential for the optimal function of numerous enzymes that are involved in mitochondrial energy metabolism (Wikipedia). Cardiolipin biosynthesis occurs mainly in the mitochondria, but there also exists an alternative synthesis route for CDP-diacylglycerol that takes place in the endoplasmic reticulum. This second route may supplement this pathway. All membrane-localized enzymes are coloured dark green in the image. First, dihydroxyacetone phosphate (or glycerone phosphate) from glycolysis is used by the cytosolic enzyme glycerol-3-phosphate dehydrogenase [NAD(+)] to synthesize sn-glycerol 3-phosphate. Second, the mitochondrial outer membrane enzyme glycerol-3-phosphate acyltransferase esterifies an acyl-group to the sn-1 position of sn-glycerol 3-phosphate to form 1-acyl-sn-glycerol 3-phosphate (lysophosphatidic acid or LPA). Third, the enzyme 1-acyl-sn-glycerol-3-phosphate acyltransferase converts LPA into phosphatidic acid (PA or 1,2-diacyl-sn-glycerol 3-phosphate) by esterifying an acyl-group to the sn-2 position of the glycerol backbone. PA is then transferred to the inner mitochondrial membrane to continue cardiolipin synthesis. Fourth, magnesium-dependent phosphatidate cytidylyltransferase catalyzes the conversion of PA into CDP-diacylglycerol. Fifth, CDP-diacylglycerol--glycerol-3-phosphate 3-phosphatidyltransferase synthesizes phosphatidylglycerophosphate (PGP). Sixth, phosphatidylglycerophosphatase and protein-tyrosine phosphatase dephosphorylates PGP to form phosphatidylglycerol (PG). Last, cardiolipin synthase catalyzes the synthesis of cardiolipin by transferring a phosphatidyl group from a second CDP-diacylglycerol to PG. It requires a divalent metal cation cofactor.

Reactions among these elements
1. Dihydroxyacetone phosphate + NADH => Glycerol 3-phosphate + NAD; catalyst: Glycerol-3-phosphate dehydrogenase [NAD(+)], cytoplasmic (GPD1)
2. LysoPA(16:1(9Z)/0:0) + Arachidonyl-CoA => PA(16:1(9Z)/20:4(5Z,8Z,11Z,14Z)) + Coenzyme A; catalyst: 1-Acyl-sn-glycerol-3-phosphate acyltransferase epsilon (AGPAT5)
3. Cytidine triphosphate + PA(16:1(9Z)/20:4(5Z,8Z,11Z,14Z)) => Pyrophosphate + CDP-DG(16:1(9Z)/20:4(5Z,8Z,11Z,14Z)); catalyst: Phosphatidate cytidylyltransferase 2 (CDS2)
4. CDP-DG(16:1(9Z)/20:4(5Z,8Z,11Z,14Z)) + Glycerol 3-phosphate => PGP(16:1(9Z)/20:4(5Z,8Z,11Z,14Z)) + Cytidine monophosphate; catalyst: CDP-diacylglycerol--glycerol-3-phosphate 3-phosphatidyltransferase, mitochondrial (PGS1)

Proteins
Glycerol-3-phosphate dehydrogenase [NAD(+)], cytoplasmic (GPD1, P21695); 1-Acyl-sn-glycerol-3-phosphate acyltransferase epsilon (AGPAT5, Q9NUQ2); Phosphatidate cytidylyltransferase 2 (CDS2, O95674); CDP-diacylglycerol--glycerol-3-phosphate 3-phosphatidyltransferase, mitochondrial (PGS1, Q32NB8); Phosphatidylglycerophosphatase and protein-tyrosine phosphatase 1 (PTPMT1, Q8WUK0); Cardiolipin synthase (CRLS1, Q9UJA2); Glycerol-3-phosphate acyltransferase

Genes in the diagram
GPAM

Metabolites
Arachidonyl-CoA; CDP-DG(16:1(9Z)/20:4(5Z,8Z,11Z,14Z)); CDP-DG(20:2(11Z,14Z)/18:2(9Z,12Z)); Coenzyme A; Cytidine monophosphate; Cytidine triphosphate; Dihydroxyacetone phosphate; Glycerol 3-phosphate; Hydrogen Ion; LysoPA(16:1(9Z)/0:0); NAD; NADH; PA(16:1(9Z)/20:4(5Z,8Z,11Z,14Z)); PG(16:0/16:0); PGP(16:1(9Z)/20:4(5Z,8Z,11Z,14Z)); Phosphate; Pyrophosphate; Water

References
PMID 16678169, PMID 21173190, PMID 22409430, PMID 18238778, PMID 24549054, PMID 7772607, PMID 14702039, PMID 17974005